Benzoate degradation in Escherichia coli LCT EC59
Subsystem of AGORA2 Escherichia coli LCT EC59, a genome-scale metabolic model of Escherichia coli LCT EC59, version 2.01. It holds 3 reactions and 2 genes.

- Coenzyme A + 3-Oxoadipyl-CoA -> Acetyl-CoA + Succinyl-CoA in the cytosol. 3-oxoadipyl-CoA thiolase (EC 2.3.1.174), no gene assigned.
- cis-1,2-dihydroxycyclohexa-3,5-diene-1-carboxylate + Nicotinamide adenine dinucleotide -> Catechol + Carbon dioxide + proton + Nicotinamide adenine dinucleotide - reduced in the cytosol. 1,2-dihydrodihydroxybenzoate dehydrogenase (EC 1.3.1.25), encoded by WP_000347672.1. MetaNetX MNXR989.
- Benzoylformate + proton <-> Benzaldehyde + Carbon dioxide in the cytosol. benzoylformate carboxy-lyase, encoded by D836_RS0118400.

Genes: WP_000347672.1, D836_RS0118400